Arnold2014_fum2_Cntl_Loopless_Rmin (HAHerrmann/FluxSamplingCol0Fum2): ADN salvage
Organism: Arabidopsis thaliana
4 reactions and 10 genes.

- Adenosine + ATP -> Adenosine 5-phosphate + ADP + H+, proton in the cytosol. ADN kinase (EC 2.7.1.20), encoded by ADK1 or ADK2. Closed in the default model.
- Adenosine + H2O, water -> H+, proton + Ribose + Adenine in the cytosol. ADN nucleosidase (EC 3.2.2.7), encoded by URH1.
- Adenine + 5-Phosphoribosyl 1-pyrophosphate -> Adenosine 5-phosphate + Diphosphate, Pyrophosphate in the cytosol. AD PRPP-transferase (EC 2.4.2.7), encoded by 2*(APT4 or APT5 or APT3 or APT1 or APT2).
- ATP + Ribose -> H+, proton + Ribose 5-phosphate + ADP in the chloroplast. Ribokinase (EC 2.7.1.15), encoded by AT1G17160.